octane oxidation in an organism or community that the file does not name
Subsystem of GCA_000165735.1 (dienerlab/2026_strain_course), a genome-scale metabolic model of an organism or community that the file does not name. It holds 24 reactions and 1 gene.

1. 2,5-dioxopentanoate:NADP+ 5-oxidoreductase, EC 1.2.1.3
   H2O + NADP + 2,5-Dioxopentanoate ⇌ 2 H+ + 2-Oxoglutarate + NADPH  (cytosol)
   Genes: GL538212_1_34

2. Acetaldehyde:NAD+ oxidoreductase, EC 1.2.1.3
   H2O + NAD + Acetaldehyde → 2 H+ + NADH + Acetate  (cytosol)
   Genes: GL538212_1_34

3. 3-aminopropanal:NAD+ oxidoreductase, EC 1.2.1.3
   2 H+ + NADH + beta-Alanine ⇌ H2O + NAD + 3-Aminopropanal  (cytosol)
   Genes: GL538212_1_34

4. D-Glyceraldehyde:NAD+ oxidoreductase, EC 1.2.1.3
   H2O + NAD + D-Glyceraldehyde → 2 H+ + NADH + Glycerate  (cytosol)
   Genes: GL538212_1_34

5. 4-Aminobutyraldehyde:NAD+ oxidoreductase, EC 1.2.1.3
   H2O + NADP + 4-Aminobutanal → 2 H+ + NADPH + GABA  (cytosol)
   Genes: GL538212_1_34

6. 4-aminobutanal:NAD+ 1-oxidoreductase, EC 1.2.1.3
   H2O + NAD + 4-Aminobutanal → 2 H+ + NADH + GABA  (cytosol)
   Genes: GL538212_1_34

7. Indole-3-acetaldehyde:NAD+ oxidoreductase, EC 1.2.1.3
   H2O + NAD + Indoleacetaldehyde ⇌ 2 H+ + NADH + Indoleacetate  (cytosol)
   Genes: GL538212_1_34

8. 2-Propyn-1-al:NAD+ oxidoreductase, EC 1.2.1.3
   H2O + NAD + 2-Propyn-1-al ⇌ 2 H+ + NADH + Propynoate  (cytosol)
   Genes: GL538212_1_34

9. D-Glucuronolactone:NAD+ oxidoreductase, EC 1.2.1.3
   2 H2O + NAD + Glucurone → 3 H+ + NADH + D-Glucarate  (cytosol)
   Genes: GL538212_1_34

10. 4-Trimethylammoniobutanal:NAD+ 1-oxidoreductase, EC 1.2.1.3
   H2O + NAD + 4-Trimethylammoniobutanal ⇌ 2 H+ + NADH + gamma-butyrobetaine  (cytosol)
   Genes: GL538212_1_34

11. 3,4-Dihydroxyphenylacetaldehyde:NAD+ oxidoreductase, EC 1.2.1.3
   H2O + NAD + Protocatechuatealdehyde ⇌ 2 H+ + NADH + Homoprotocatechuate  (cytosol)
   Genes: GL538212_1_34

12. (S)-Methylmalonate semialdehyde:NAD+ oxidoreductase, EC 1.2.1.3
   H2O + NAD + 3-Oxo-2-methylpropanoate ⇌ 2 H+ + NADH + Methylmalonate  (cytosol)
   Genes: GL538212_1_34

13. Imidazole acetaldehyde:NAD+ oxidoreductase, EC 1.2.1.3
   H2O + NAD + Imidazole acetaldehyde ⇌ 2 H+ + NADH + 4-Imidazoleacetate  (cytosol)
   Genes: GL538212_1_34

14. 3alpha,7alpha-Dihydroxy-5beta-cholestan-26-al:NAD+ oxidoreductase, EC 1.2.1.3
   H2O + NAD + 3alpha,7alpha-Dihydroxy-5beta-cholestan-26-al ⇌ 2 H+ + NADH + 3alpha,7alpha-Dihydroxy-5beta-cholestanate  (cytosol)
   Genes: GL538212_1_34

15. 3,4-Dihydroxymandelaldehyde:NAD+ oxidoreductase, EC 1.2.1.3
   H2O + NAD + 3,4-Dihydroxymandelaldehyde ⇌ 2 H+ + NADH + Dihydroxymandelic acid  (cytosol)
   Genes: GL538212_1_34

16. 3-Methoxy-4-hydroxyphenylglycolaldehyde:NAD+ oxidoreductase, EC 1.2.1.3
   H2O + NAD + 3-Methoxy-4-hydroxyphenylglycolaldehyde ⇌ 2 H+ + NADH + Vanillylmandelic acid  (cytosol)
   Genes: GL538212_1_34

17. 5-Hydroxyindoleacetaldehyde:NAD+ oxidoreductase, EC 1.2.1.3
   H2O + NAD + 5-Hydroxyindoleacetaldehyde ⇌ 2 H+ + NADH + 5-Hydroxyindoleacetate  (cytosol)
   Genes: GL538212_1_34

18. N4-Acetylaminobutanal:NAD+ oxidoreductase, EC 1.2.1.3
   H2O + NAD + N4-Acetylaminobutanal ⇌ 2 H+ + NADH + 4-Acetamidobutanoate  (cytosol)
   Genes: GL538212_1_34

19. Chloroacetaldehyde:NAD+ oxidoreductase, EC 1.2.1.3
   H2O + NAD + 2-Chloroethanal ⇌ 2 H+ + NADH + Chloroacetic acid  (cytosol)
   Genes: GL538212_1_34

20. Aldehyde:NAD+ oxidoreductase, EC 1.2.1.3
   H2O + NAD + Perillaldehyde ⇌ 2 H+ + NADH + Perillic acid  (cytosol)
   Genes: GL538212_1_34

21. 1-octanal dehydrogenase (NAD+), EC 1.2.1.3
   H2O + NAD + octanal ⇌ 2 H+ + NADH + octanoate  (cytosol)
   Genes: GL538212_1_34

22. fatty aldehyde dehydrogenase, EC 1.2.1.3
   H2O + NAD + 1-Octanal ⇌ 2 H+ + NADH + octanoate  (cytosol)
   Genes: GL538212_1_34

23. octanal dehydrogenase, EC 1.2.1.3
   H2O + NAD + 1-Octanal → 2 H+ + NADH + octanoate  (cytosol)
   Genes: GL538212_1_34

24. 3-Butyn-1-al:NAD+ oxidoreductase, EC 1.2.1.3
   H2O + NAD + 3-Butyn-1-al ⇌ 2 H+ + NADH + 3-Butynoate  (cytosol)
   Genes: GL538212_1_34